One subsystem of 4_Group3_ENRICHMENT (AuReMe/MeneVal), a genome-scale metabolic model of an organism or community that the file does not name: 4 reactions and 4 genes.
The model file names no subsystems; reactions are grouped by the subsystem or pathway that their identifiers have in BiGG, VMH, KEGG or MetaCyc, so a group may be only a fragment of its pathway.

- 3-demethylubiquinol-9 + S-adenosyl-L-methionine → S-adenosyl-L-homocysteine + ubiquinol-9 + H+ in the cytosol. 3-demethylubiquinone-9 3-methyltransferase, encoded by c2774.
- 4-Hydroxybenzoate + all-trans-nonaprenyl diphosphate → 4-hydroxy-3-nonaprenylbenzoate + diphosphate in the cytosol. solanesyl-diphosphate:4-hydroxybenzoate nonaprenyltransferase, encoded by c5010.
- H+ + 4-hydroxy-3-nonaprenylbenzoate → CO2 + 2-nonaprenylphenol in the cytosol. Phenylacrylic acid decarboxylase, encoded by c4790.
- 2-nonaprenylphenol + dioxygen + NADPH + H+ → H2O + 3-(all-trans-nonaprenyl)benzene-1,2-diol + NADP+ in the cytosol. RXN-9239, encoded by c4784.

Genes: c2774, c5010, c4790, c4784

Subsystem: ubiquinol-9 biosynthesis (prokaryotic)